Cholesterol metabolism in Escherichia coli KTE120
Subsystem of AGORA2 Escherichia coli KTE120, a genome-scale metabolic model of Escherichia coli KTE120, version 2.01. It holds 4 reactions and 3 genes.

- Dimethylallyl diphosphate + Isopentenyl diphosphate => Geranyl diphosphate + Diphosphate in the cytosol. Dimethylallyltranstransferase (EC 2.5.1.1), encoded by WII_RS14570 and WII_RS20990 and unknown genes. Rhea 22411; KEGG R01658; MetaNetX MNXR97512.
- Geranyl diphosphate + Isopentenyl diphosphate => Farnesyl diphosphate + Diphosphate in the cytosol. Geranyltranstransferase (EC 2.5.1.10), encoded by unknown genes and WII_RS20990 and WII_RS14570) or WII_RS14570. Rhea 19364; KEGG R02003; MetaNetX MNXR99634.
- Farnesyl diphosphate + Isopentenyl diphosphate => 2-trans,6-trans,10-trans-geranylgeranyl diphosphate(3-) + Diphosphate in the cytosol. Farnesyltranstransferase (EC 2.5.1.29), encoded by WII_RS20990. MetaNetX MNXR55435.
- Farnesyl diphosphate + Isopentenyl diphosphate => Diphosphate + trans,trans,cis-Geranylgeranyl diphosphate in the cytosol. Farnesyltranstransferase (Trans, Trans, Cis-Geranylgeranyl Diphosphate-Generating) (EC 2.5.1.-), encoded by WII_RS11015. MetaNetX MNXR99666.

Genes: WII_RS14570, WII_RS20990, WII_RS11015